Lactobacillus crispatus DSM 20584 = JCM 1185 (Tjmoutinho/Lactobacillus): Pyrimidine metabolism
Organism: Lactobacillus crispatus DSM 20584 = JCM 1185 = ATCC 33820
36 reactions and 34 genes.
The model file names no subsystems; reactions are grouped by the subsystem or pathway that their identifiers have in BiGG, VMH, KEGG or MetaCyc, so a group may be only a fragment of its pathway.

1. ATP:CMP phosphotransferase, EC 2.7.4.14, 2.7.4.25
   ATP + CMP + H+ <=> ADP + CDP  (cytosol)
   Genes: 1423736_._4_._peg_._2024

2. 2'-Deoxycytidine diphosphate:oxidized-thioredoxin 2'-oxidoreductase, EC 1.17.4.1
   CDP + trdrd => H2O + dCDP + trdox  (cytosol)
   Genes: (1423736_._4_._peg_._1432 or 1423736_._4_._peg_._1433) and 1423736_._4_._peg_._1431

3. ATP:dCMP phosphotransferase, EC 2.7.4.14, 2.7.4.25
   ATP + H+ + dCMP <=> ADP + dCDP  (cytosol)
   Genes: 1423736_._4_._peg_._2024

4. NADPH:oxidized-thioredoxin oxidoreductase, EC 1.6.4.5, 1.8.1.9
   NADPH + H+ + trdox <=> NADP + trdrd  (cytosol)
   Genes: 1423736_._4_._peg_._1554 or 1423736_._4_._peg_._76

5. 2'-Deoxyuridine 5'-triphosphate:oxydized-thioredoxin 2'-oxidoreductase, EC 1.17.4.2
   CTP + trdrd => H2O + dCTP + trdox  (cytosol)
   Genes: 1423736_._4_._peg_._1054

6. 2'-Deoxyuridine 5'-triphosphate:oxydized-thioredoxin 2'-oxidoreductase, EC 1.17.4.2
   UTP + trdrd => H2O + dUTP + trdox  (cytosol)
   Genes: 1423736_._4_._peg_._1054

7. dUTP nucleotidohydrolase, EC 3.6.1.19, 3.6.1.23
   H2O + dUTP => PPi + 2 H+ + dUMP  (cytosol)
   Genes: 1423736_._4_._peg_._652

8. ATP:deoxyuridine 5'-phosphotransferase, EC 2.7.1.21
   ATP + Deoxyuridine <=> ADP + H+ + dUMP  (cytosol)
   Genes: 1423736_._4_._peg_._1021

9. ATP:dUMP phosphotransferase, EC 2.7.4.4, 2.7.4.9
   ATP + H+ + dUMP <=> ADP + dUDP  (cytosol)
   Genes: 1423736_._4_._peg_._437

10. 5,10-Methylenetetrahydrofolate:dUMP C-methyltransferase, EC 2.1.1.45
   5-10-Methylenetetrahydrofolate + dUMP => dTMP + Dihydrofolate  (cytosol)
   Genes: 1423736_._4_._peg_._724

11. ATP:thymidine 5'-phosphotransferase, EC 2.7.1.21
   ATP + Thymidine <=> ADP + H+ + dTMP  (cytosol)
   Genes: 1423736_._4_._peg_._1021

12. ATP:dTMP phosphotransferase, EC 2.7.4.12, 2.7.4.13, 2.7.4.9
   ATP + H+ + dTMP <=> ADP + dTDP  (cytosol)
   Genes: 1423736_._4_._peg_._829

13. 2'-Deoxyuridine 5'-diphosphate:oxidized-thioredoxin 2'-oxidoreductase, EC 1.17.4.1
   UDP + trdrd => H2O + dUDP + trdox  (cytosol)
   Genes: (1423736_._4_._peg_._1432 or 1423736_._4_._peg_._1433) and 1423736_._4_._peg_._1431

14. dCMP aminohydrolase, EC 3.5.4.12
   H2O + H+ + dCMP => NH3 + dUMP  (cytosol)
   Genes: 1423736_._4_._peg_._536

15. Orotidine-5'-phosphate:diphosphate phospho-alpha-D-ribosyl-transferase, EC 2.4.2.10
   PRPP + Orotate => PPi + H+ + Orotidylic acid  (cytosol)
   Genes: 1423736_._4_._peg_._930

16. orotidine-5'-phosphate carboxy-lyase (UMP-forming), EC 4.1.1.23
   H+ + Orotidylic acid => CO2 + UMP  (cytosol)
   Genes: 1423736_._4_._peg_._931

17. GTP:uridine 5'-phosphotransferase, EC 2.7.1.48
   GTP + Uridine <=> GDP + H+ + UMP  (cytosol)
   Genes: 1423736_._4_._peg_._797

18. ATP:UMP phosphotransferase, EC 2.7.4.14, 2.7.4.22, 2.7.4.4
   ATP + H+ + UMP <=> ADP + UDP  (cytosol)
   Genes: 1423736_._4_._peg_._865 or 1423736_._4_._peg_._437

19. ATP:uridine 5'-phosphotransferase, EC 2.7.1.48
   ATP + Uridine <=> ADP + H+ + UMP  (cytosol)
   Genes: 1423736_._4_._peg_._797

20. ITP:uridine 5'-phosphotransferase, EC 2.7.1.48
   ITP + Uridine <=> H+ + IDP + UMP  (cytosol)
   Genes: 1423736_._4_._peg_._797

21. ITP:cytidine 5'-phosphotransferase, EC 2.7.1.48
   ITP + Cytidine <=> CMP + H+ + IDP  (cytosol)
   Genes: 1423736_._4_._peg_._2024

22. (S)-Dihydroorotate amidohydrolase, EC 3.5.2.3
   H2O + S-Dihydroorotate <=> H+ + N-Carbamoyl-L-aspartate  (cytosol)
   Genes: 1423736_._4_._peg_._935

23. GTP:cytidine 5'-phosphotransferase, EC 2.7.1.-, 2.7.1.48
   GTP + Cytidine <=> GDP + CMP + H+  (cytosol)
   Genes: 1423736_._4_._peg_._797

24. 2',3'-Cyclic CMP 3'-nucleotidohydrolase, EC 3.1.4.16
   H2O + 2',3'-Cyclic CMP => H+ + 3'-CMP  (cytosol)
   Genes: 1423736_._4_._peg_._2037

25. 2',3'-Cyclic UMP 3'-nucleotidohydrolase, EC 3.1.4.16
   H2O + 2',3'-Cyclic UMP => H+ + 3'-UMP  (cytosol)
   Genes: 1423736_._4_._peg_._2037

26. UTP:L-glutamine amido-ligase (ADP-forming), EC 6.3.4.2
   H2O + ATP + L-Glutamine + UTP => ADP + Phosphate + L-Glutamate + CTP + 2 H+  (cytosol)
   Genes: 1423736_._4_._peg_._518

27. UTP:ammonia ligase(ADP-forming), EC 6.3.4.2
   ATP + NH3 + UTP <=> ADP + Phosphate + CTP + 2 H+  (cytosol)
   Genes: 1423736_._4_._peg_._518

28. hydrogen-carbonate:L-glutamine amido-ligase (ADP-forming, carbamate-phosphorylating), EC 6.3.5.5
   H2O + 2 ATP + L-Glutamine + H2CO3 => 2 ADP + Phosphate + L-Glutamate + 2 H+ + Carbamoylphosphate  (cytosol)
   Genes: (1423736_._4_._peg_._684 or 1423736_._4_._peg_._936) and (1423736_._4_._peg_._685 or 1423736_._4_._peg_._937)

29. Carbamoyl-phosphate:L-aspartate carbamoyltransferase, EC 2.1.3.2
   L-Aspartate + Carbamoylphosphate => Phosphate + H+ + N-Carbamoyl-L-aspartate  (cytosol)
   Genes: 1423736_._4_._peg_._934

30. ATP:cytidine 5'-phosphotransferase, EC 2.7.1.-, 2.7.1.213, 2.7.1.48
   ATP + Cytidine <=> ADP + CMP + H+  (cytosol)
   Genes: 1423736_._4_._peg_._797

31. UTP:cytidine 5'-phosphotransferase, EC 2.7.1.48
   UTP + Cytidine <=> UDP + CMP + H+  (cytosol)
   Genes: 1423736_._4_._peg_._797

32. Deoxycytidine aminohydrolase, EC 3.5.4.14, 3.5.4.5
   H2O + H+ + Deoxycytidine => NH3 + Deoxyuridine  (cytosol)
   Genes: 1423736_._4_._peg_._444

33. Cytidine aminohydrolase, EC 3.5.4.5
   H2O + H+ + Cytidine => NH3 + Uridine  (cytosol)
   Genes: 1423736_._4_._peg_._444

34. Uridine:phosphate alpha-D-ribosyltransferase, EC 2.4.2.2, 2.4.2.3
   Phosphate + Uridine <=> Uracil + Ribose 1-phosphate  (cytosol)
   Genes: 1423736_._4_._peg_._1506 or 1423736_._4_._peg_._1507

35. uracil hydro-lyase (adding D-ribose 5-phosphate;pseudouridine-5'-phosphate-forming), EC 3.2.-.-, 4.2.1.70
   Uracil + ribose-5-phosphate => H2O + Pseudouridine 5'-phosphate  (cytosol)
   Genes: 1423736_._4_._peg_._1889 and 1423736_._4_._peg_._2027 and 1423736_._4_._peg_._683

36. UMP:diphosphate phospho-alpha-D-ribosyltransferase, EC 2.4.2.9
   Uracil + PRPP => PPi + H+ + UMP  (cytosol)
   Genes: (1423736_._4_._peg_._2080 or 1423736_._4_._peg_._933) and 1423736_._4_._peg_._1017